AGORA2 Escherichia coli DEC3B: Phenylpropanoid biosynthesis
Organism: Escherichia coli DEC3B
4 reactions and 2 genes.

1. Coniferyl aldehyde:NADP oxidoreductase
   Coniferaldehyde + H2O + NADP+ <=> Ferulate + 2 H+ + NADPH  (cytosol)
   Genes: BE79_RS17575 or WP_001299679.1

2. Coniferyl aldehyde:NAD oxidoreductase
   Coniferaldehyde + H2O + NAD+ <=> Ferulate + 2 H+ + NADH  (cytosol)
   Genes: BE79_RS17575 or WP_001299679.1

3. sinapoyl aldehyde:NADP oxidoreductase
   H2O + NADP+ + Sinapaldehyde <=> 2 H+ + NADPH + Sinapate  (cytosol)
   Genes: BE79_RS17575 or WP_001299679.1

4. sinapoyl aldehyde:NAD oxidoreductase
   H2O + NAD+ + Sinapaldehyde <=> 2 H+ + NADH + Sinapate  (cytosol)
   Genes: WP_001299679.1 or BE79_RS17575

Genes: BE79_RS17575, WP_001299679.1